D-Glutamine and D-glutamate metabolism in Gardnerella vaginalis
Subsystem of 2702.439 (emmamglass/bacterialvaginosis_interactions), a genome-scale metabolic model of Gardnerella vaginalis. It holds 3 reactions and 4 genes.
The model file names no subsystems; reactions are grouped by the subsystem or pathway that their identifiers have in BiGG, VMH, KEGG or MetaCyc, so a group may be only a fragment of its pathway.
The model names genes by KEGG entries, such as gvg:HMPREF0421_20475. These are probably homologs, not this organism's own genes.

1. UDP-N-acetylmuramate:L-alanine ligase (ADP-forming) (rxn02286_c), EC 6.3.2.8
   ATP + L-Alanine + UDP-MurNAc -> UDP-N-acetylmuramoyl-L-alanine + ADP + Phosphate + H+  (cytosol)
   Genes: gvg:HMPREF0421_20475

2. UDP-N-acetylmuramoyl-L-alanine:D-glutamate ligase(ADP-forming) (rxn02008_c), EC 6.3.2.9
   UDP-N-acetylmuramoyl-L-alanine + ATP + D-Glutamate -> UDP-N-acetylmuramoyl-L-alanyl-D-glutamate + ADP + Phosphate + H+  (cytosol)
   Genes: gvh:HMPREF9231_1085 or teh:GKE56_06805

3. Glutamate Racemase (rxn00193_c), EC 5.1.1.3
   L-Glutamate <-> D-Glutamate  (cytosol)
   Genes: gvg:HMPREF0421_20490